AGORA 1.03 Staphylococcus pasteuri SP1: Lysine metabolism
Organism: Staphylococcus pasteuri SP1
10 reactions and 10 genes.

1. Lysine biosynthesis AAA pathway 2/AcetylCoA to Lysine
   N2-Acetyl-L-aminoadipyl-delta-phosphate + Nicotinamide adenine dinucleotide phosphate - reduced → N2-Acetyl-L-aminoadipate semialdehyde + Nicotinamide adenine dinucleotide phosphate + hydrogenphosphate  (cytosol)
   Genes: g.208650.CDS.1956

2. Acetyl-L,L-diaminopimelate aminotransferase
   2-Oxoglutarate + N6-Acetyl-LL-2,6-diaminoheptanedioate ⇌ N Acetyl L 2 amino 6 oxopimelate + L-glutamate(1-)  (cytosol)
   Genes: g.208650.CDS.2221

3. succinyldiaminopimelate transaminase, EC 2.6.1.17
   2-Oxoglutarate + N-Succinyl-LL-2,6-diaminoheptanedioate ⇌ L-glutamate(1-) + N-Succinyl-2-L-amino-6-oxoheptanedioate  (cytosol)
   Genes: g.208650.CDS.1356

4. N-acetyl-L,L-diaminopimelate deacetylase irreversible
   Water + N6-Acetyl-LL-2,6-diaminoheptanedioate → LL-2,6-Diaminoheptanedioate + acetate  (cytosol)
   Genes: g.208650.CDS.1540 or g.208650.CDS.2273

5. diaminopimelate epimerase, EC 5.1.1.7
   LL-2,6-Diaminoheptanedioate ⇌ meso-2,6-Diaminoheptanedioate  (cytosol)
   Genes: g.208650.CDS.2364

6. diaminopimelate decarboxylase, EC 4.1.1.20
   meso-2,6-Diaminoheptanedioate + proton → carbon dioxide + L-lysinium(1+)  (cytosol)
   Genes: g.208650.CDS.1975

7. lysine decarboxylase, EC 4.1.1.18
   proton + L-lysinium(1+) → 1,5-Diaminopentane + carbon dioxide  (cytosol)
   Genes: g.208650.CDS.942

8. dihydrodipicolinate synthase
   L-Aspartate 4-semialdehyde + pyruvate → 2,3-Dihydrodipicolinate + 2 Water + proton  (cytosol)
   Genes: g.208650.CDS.2201

9. dihydrodipicolinate reductase (NADPH), EC 1.3.1.26
   2,3-Dihydrodipicolinate + proton + Nicotinamide adenine dinucleotide phosphate - reduced → Nicotinamide adenine dinucleotide phosphate + 2,3,4,5-Tetrahydrodipicolinate  (cytosol)
   Genes: g.208650.CDS.2134

10. L-2-Amino-6-oxopimelate conversion to 2,3,4,5-Tetrahydrodipicolinate (spontaneous)
   L-2-Amino-6-oxopimelate → Water + proton + 2,3,4,5-Tetrahydrodipicolinate  (cytosol)
   Genes: unknown gene